Pentose and glucuronate interconversions in an organism or community that the file does not name
Subsystem of bin_19 (msysbio/microbetag), a genome-scale metabolic model of an organism or community that the file does not name. It holds 4 reactions and 3 genes.
The model file names no subsystems; reactions are grouped by the subsystem or pathway that their identifiers have in BiGG, VMH, KEGG or MetaCyc, so a group may be only a fragment of its pathway.

1. Alpha-N-arabinofuranosidase
   Alpha-L-Arabinan (3 subunits) + 2 H2O → 3 L-Arabinose  (extracellular space)
   Genes: c_000000000003_928451_930379__
   MetaNetX MNXR95166

2. Ribitol transport in via proton symporter
   H+ [extracellular space] + Ribitol [extracellular space] → H+ [cytosol] + Ribitol [cytosol]
   MetaNetX MNXR104121

3. Ribitol dehydrogenase, EC 1.1.1.56
   NAD+ + Ribitol ⇌ H+ + NADH + D-Ribulose  (cytosol)
   Genes: c_000000000003_538222_538965__
   Rhea 20053, 20054; KEGG R01895; MetaNetX MNXR103437

4. D-ribulokinase (D-ribulose), EC 2.7.1.16, 2.7.1.47
   ATP + D-Ribulose → ADP + H+ + D-Ribulose 5-phosphate  (cytosol)
   Genes: c_000000000014_129447_131117__
   Rhea 17601, 17602; KEGG R01526; MetaNetX MNXR103432